AGORA2 Escherichia coli 2720900: Thiamine metabolism
Organism: Escherichia coli 2720900
15 reactions and 23 genes.

1. 4-amino-5-hydroxymethyl-2-methylpyrimidine synthetase (AHMMPS)
   5-amino-1-(5-phospho-D-ribosyl)imidazole + H2O → 4-Amino-5-hydroxymethyl-2-methylpyrimidine + glycolaldehyde + 0.5 O2 + phosphate  (cytosol)
   Genes: EC2720900_RS03280

2. hydroxymethylpyrimidine kinase (ATP) (HMPK1), EC 2.7.1.49
   4-Amino-5-hydroxymethyl-2-methylpyrimidine + ATP → 4-Amino-2-methyl-5-phosphomethylpyrimidine + ADP + H+  (cytosol)
   Genes: EC2720900_RS13080

3. phosphomethylpyrimidine kinase (PMPK), EC 2.7.4.7
   4-Amino-2-methyl-5-phosphomethylpyrimidine + ATP → 2-Methyl-4-amino-5-hydroxymethylpyrimidine diphosphate + ADP  (cytosol)
   Genes: 1116120.3.2615_18.peg

4. thiamine-phosphate diphosphorylase (TMPPP), EC 2.5.1.3
   2-Methyl-4-amino-5-hydroxymethylpyrimidine diphosphate + 4-Methyl-5-(2-phosphoethyl)-thiazole + H+ → Diphosphate + Thiamin monophosphate  (cytosol)
   Genes: EC2720900_RS03285

5. Thiamin Phosphatase (THMP), EC 3.1.3.1, 3.1.3.100, 3.1.3.2
   H2O + Thiamin monophosphate → phosphate + Thiamin  (cytosol)
   Genes: WP_001299673.1

6. thiamine kinase (TMK), EC 2.7.1.89
   ATP + Thiamin → ADP + H+ + Thiamin monophosphate  (cytosol)
   Genes: WP_001116555.1 or EC2720900_RS0125575

7. thiamine-phosphate kinase (TMPK), EC 2.7.4.16
   ATP + Thiamin monophosphate → ADP + Thiamine diphosphate  (cytosol)
   Genes: EC2720900_RS21825 or WP_000742085.1

8. Thiamine-phosphate diphosphorylase (TMPPP_1)
   2-Methyl-4-amino-5-hydroxymethylpyrimidine diphosphate + 4-Methyl-5-[2-(phosphonooxy)ethyl]-1,3-thiazole-2-carboxylate + 2 H+ ⇌ CO2 + Diphosphate + Thiamin monophosphate  (cytosol)
   Genes: 1116120.3.4678_5.peg

9. thiaminase (TMN), EC 3.5.99.2
   H2O + Thiamin → 4-Amino-5-hydroxymethyl-2-methylpyrimidine + 4-Methyl-5-(2-hydroxyethyl)-thiazole + H+  (cytosol)
   Genes: WP_001237072.1 or EC2720900_RS20665 or WP_000766897.1

10. hydroxyethylthiazole kinase (HETZK), EC 2.7.1.50
   4-Methyl-5-(2-hydroxyethyl)-thiazole + ATP → 4-Methyl-5-(2-phosphoethyl)-thiazole + ADP + H+  (cytosol)
   Genes: EC2720900_RS13075 or WP_001195588.1

11. 4-amino-2-methyl-5-phosphomethylpyrimidine synthetase (AMPMS2)
   5-amino-1-(5-phospho-D-ribosyl)imidazole + H2O + NAD+ → 4-Amino-2-methyl-5-phosphomethylpyrimidine + 2 Formate + 3 H+ + NADH  (cytosol)

12. 4-amino-2-methyl-5-phosphomethylpyrimidine synthetase (AMPMS3)
   5-amino-1-(5-phospho-D-ribosyl)imidazole + S-Adenosyl-L-methionine → 4-Amino-2-methyl-5-phosphomethylpyrimidine + carbon monoxide + 5-Deoxyadenosine + Formate + 2 H+ + L-methionine  (cytosol)
   Genes: 1116120.3.4679_16.peg

13. tRNA uracil 4-sulfurtransferase (THII)
   Adenylyl-[ThiS protein] + S-sulfanylcysteine-[IscS protein] + NADPH ⇌ AMP + HS-[IscS protein] + NADP+ + Thiocarboxy-[ThiS protein]  (cytosol)
   Genes: 1116120.3.687_21.peg

14. Thiazole synthase (DXYTST)
   1-deoxy-D-xylulose 5-phosphate + Iminoglycine + Thiocarboxy-[ThiS protein] ⇌ 2-[(2R,5Z)-2-Carboxy-4-methylthiazol-5(2H)-ylidene]ethyl phosphate + 2 H2O + H+ + [ThiS protein]  (cytosol)
   Genes: 1116120.3.4675.peg

15. thiazole phosphate synthesis (THZPSN)
   ATP + L-cysteine + 1-deoxy-D-xylulose 5-phosphate + L-tyrosine → 4-Hydroxy-benzyl alcohol + 4-Methyl-5-(2-phosphoethyl)-thiazole + L-alanine + AMP + CO2 + H2O + H+ + Diphosphate  (cytosol)
   Genes: (EC2720900_RS03295 or WP_001166230.1) and EC2720900_RS03290 and WP_001387955.1 and unknown genes and EC2720900_RS03300

Genes: EC2720900_RS03280, 1116120.3.4679_16.peg, 1116120.3.4675.peg, EC2720900_RS13075, WP_001195588.1, EC2720900_RS13080, 1116120.3.2615_18.peg, 1116120.3.687_21.peg, WP_001299673.1, EC2720900_RS03295, WP_001166230.1, EC2720900_RS03290, WP_001387955.1, EC2720900_RS03300, WP_001116555.1, EC2720900_RS0125575, WP_001237072.1, EC2720900_RS20665, WP_000766897.1, EC2720900_RS21825, WP_000742085.1, EC2720900_RS03285, 1116120.3.4678_5.peg